Inositol phosphate metabolism - Chromobacterium sp. HL1
KEGG pathway chhl00562
Organism: Chromobacterium sp. HL1 (Prokaryotes > Bacteria > Betaproteobacteria > Neisseriales)
The steps and any description are KEGG's general ones. This genome's genes are matched to them by orthology.
Only part of this genome's gene assignments is listed here.
Class: Metabolism > Carbohydrate metabolism

Reactions
  2-Deoxy-5-keto-D-gluconic acid => 2-Deoxy-5-keto-D-gluconic acid 6-phosphate. 2-Deoxy-5-keto-D-gluconic acid + ATP <=> 2-Deoxy-5-keto-D-gluconic acid 6-phosphate + ADP (R05661, EC 2.7.1.92). Catalysed by 5-dehydro-2-deoxygluconokinase: iolC (AB1Z25_14860).
  Glycerone phosphate => D-Glyceraldehyde 3-phosphate. D-Glyceraldehyde 3-phosphate <=> Glycerone phosphate (R01015, EC 5.3.1.1). Catalysed by triosephosphate isomerase (TIM): tpiA (AB1Z25_17250).
